AGORA2 Streptococcus mutans TCI 78: Fatty acid synthesis
Organism: Streptococcus mutans TCI 78
116 reactions and 7 genes.

1. 10-methyl-undecanoyl-ACPmalonyl-[acyl-carrier-protein] C-acyltransferase (decarboxylating) (3OAS10M11), EC 2.3.1.41
   10-methyl-undecanoyl-ACP + H+ + Malonyl-[acyl-carrier protein] → 12-methyl-3-oxo-tridecanoyl-ACP + acyl carrier protein + CO2  (cytosol)
   Genes: K5C_RS0107825 and K5C_RS0107850

2. 12-methyl-3-oxo-tridecanoyl-ACPNADP+ oxidoreductase (3OAR12M13), EC 1.1.1.100
   12-methyl-3-oxo-tridecanoyl-ACP + H+ + NADPH ⇌ 12-methyl-3-hydroxy-tridecanoyl-ACP + NADP+  (cytosol)
   Genes: K5C_RS0107830

3. 12-methyl-tridecanoyl-ACPmalonyl-[acyl-carrier-protein] C-acyltransferase (decarboxylating) (3OAS12M13), EC 2.3.1.41
   12-methyl-tridecanoyl-ACP + H+ + Malonyl-[acyl-carrier protein] → 14-methyl-3-oxo-pentadecanoyl-ACP + acyl carrier protein + CO2  (cytosol)
   Genes: K5C_RS0107850 and K5C_RS0107825

4. 14-methyl-3-oxo-pentadecanoyl-ACPNADP+ oxidoreductase (3OAR14M15), EC 1.1.1.100
   14-methyl-3-oxo-pentadecanoyl-ACP + H+ + NADPH ⇌ 14-methyl-3-hydroxy-pentadecanoyl-ACP + NADP+  (cytosol)
   Genes: K5C_RS0107830

5. 2-methylpropionyl-ACPmalonyl-[acyl-carrier-protein] C-acyltransferase (decarboxylating) (3OAS2M3), EC 2.3.1.41
   2-methylpropionyl-ACP,isobutyryl-ACP + H+ + Malonyl-[acyl-carrier protein] → 4-methyl-3-oxo-pentanoyl-ACP + acyl carrier protein + CO2  (cytosol)
   Genes: K5C_RS0107850 and K5C_RS0107825

6. 4-methyl-3-oxo-pentanoyl-ACPNADP+ oxidoreductase (3OAR4M5), EC 1.1.1.100
   4-methyl-3-oxo-pentanoyl-ACP + H+ + NADPH ⇌ 4-methyl-3-hydroxy-pentanoyl-ACP + NADP+  (cytosol)
   Genes: K5C_RS0107830

7. 3-methylbutanoyl-ACPmalonyl-[acyl-carrier-protein] C-acyltransferase (decarboxylating) (3OAS3M4), EC 2.3.1.41
   3-methylbutanoyl-ACP,isovaleryl-ACP + H+ + Malonyl-[acyl-carrier protein] → 5-methyl-3-oxo-hexanoyl-ACP + acyl carrier protein + CO2  (cytosol)
   Genes: K5C_RS0107850 and K5C_RS0107825

8. 5-methyl-3-oxo-hexanoyl-ACPNADP+ oxidoreductase (3OAR5M6), EC 1.1.1.100
   5-methyl-3-oxo-hexanoyl-ACP + H+ + NADPH ⇌ 5-methyl-3-hydroxy-hexanoyl-ACP + NADP+  (cytosol)
   Genes: K5C_RS0107830

9. 5-methyl-3-hydroxy-hexanoyl-ACP hydro-lyase (3HAD5M6), EC 4.2.1.59
   5-methyl-3-hydroxy-hexanoyl-ACP → 5-methyl-trans-hex-2-enoyl-ACP + H2O  (cytosol)

10. 5mthex2eACP[c][e]:nad[c]P+ oxidoreductase (A-specific) (EAR5M6), EC 1.3.1.10
   5-methyl-trans-hex-2-enoyl-ACP + H+ + NADPH → 5-methyl-hexanoyl-ACP + NADP+  (cytosol)

11. 5-methyl-hexanoyl-ACPmalonyl-[acyl-carrier-protein] C-acyltransferase (decarboxylating) (3OAS5M6), EC 2.3.1.41
   5-methyl-hexanoyl-ACP + H+ + Malonyl-[acyl-carrier protein] → 7-methyl-3-oxo-octanoyl-ACP + acyl carrier protein + CO2  (cytosol)
   Genes: K5C_RS0107850 and K5C_RS0107825

12. 7-methyl-3-oxo-octanoyl-ACPNADP+ oxidoreductase (3OAR7M8), EC 1.1.1.100
   7-methyl-3-oxo-octanoyl-ACP + H+ + NADPH ⇌ 7-methyl-3-hydroxy-octanoyl-ACP + NADP+  (cytosol)
   Genes: K5C_RS0107830

13. 7-methyl-3-hydroxy-octanoyl-ACP hydro-lyase (3HAD7M8), EC 4.2.1.59
   7-methyl-3-hydroxy-octanoyl-ACP → 7-methyl-trans-oct-2-enoyl-ACP + H2O  (cytosol)

14. 7mtoct2eACP[c][e]:nad[c]P+ oxidoreductase (A-specific) (EAR7M8), EC 1.3.1.10
   7-methyl-trans-oct-2-enoyl-ACP + H+ + NADPH → 7-methyl-octanoyl-ACP + NADP+  (cytosol)

15. 7-methyl-octanoyl-ACPmalonyl-[acyl-carrier-protein] C-acyltransferase (decarboxylating) (3OAS7M8), EC 2.3.1.41
   7-methyl-octanoyl-ACP + H+ + Malonyl-[acyl-carrier protein] → 9-methyl-3-oxo-decanoyl-ACP + acyl carrier protein + CO2  (cytosol)
   Genes: K5C_RS0107825 and K5C_RS0107850

16. 9-methyl-3-oxo-decanoyl-ACPNADP+ oxidoreductase (3OAR9M10), EC 1.1.1.100
   9-methyl-3-oxo-decanoyl-ACP + H+ + NADPH ⇌ 9-methyl-3-hydroxy-decanoyl-ACP + NADP+  (cytosol)
   Genes: K5C_RS0107830

17. 9-methyl-3-hydroxy-decanoyl-ACP hydro-lyase (3HAD9M10), EC 4.2.1.59
   9-methyl-3-hydroxy-decanoyl-ACP → 9-methyl-trans-dec-2-enoyl-ACP + H2O  (cytosol)

18. 9mtdec2eACP[c][e]:nad[c]P+ oxidoreductase (A-specific (EAR9M10), EC 1.3.1.10
   9-methyl-trans-dec-2-enoyl-ACP + H+ + NADPH → 9-methyl-decanoyl-ACP + NADP+  (cytosol)

19. 9-methyl-decanoyl-ACPmalonyl-[acyl-carrier-protein] C-acyltransferase (decarboxylating) (3OAS9M10), EC 2.3.1.41
   9-methyl-decanoyl-ACP + H+ + Malonyl-[acyl-carrier protein] → 11-methyl-3-oxo-dodecanoyl-ACP + acyl carrier protein + CO2  (cytosol)
   Genes: K5C_RS0107850 and K5C_RS0107825

20. 11-methyl-3-oxo-dodecanoyl-ACPNADP+ oxidoreductase (3OAR11M12), EC 1.1.1.100
   11-methyl-3-oxo-dodecanoyl-ACP + H+ + NADPH ⇌ 11-methyl-3-hydroxy-dodecanoyl-ACP + NADP+  (cytosol)
   Genes: K5C_RS0107830

21. 11-methyl-3-hydroxy-dodecanoyl-ACP hydro-lyase (3HAD11M12), EC 4.2.1.59
   11-methyl-3-hydroxy-dodecanoyl-ACP → 11-methyl-trans-dodec-2-enoyl-ACP + H2O  (cytosol)

22. 11mtddec2eACP[c][e]:nad[c]P+ oxidoreductase (A-specific) (EAR11M12), EC 1.3.1.10
   11-methyl-trans-dodec-2-enoyl-ACP + H+ + NADPH → 11-methyl-dodecanoyl-ACP + NADP+  (cytosol)

23. 11-methyl-dodecanoyl-ACPmalonyl-[acyl-carrier-protein] C-acyltransferase (decarboxylating) (3OAS11M12), EC 2.3.1.41
   11-methyl-dodecanoyl-ACP + H+ + Malonyl-[acyl-carrier protein] → 13-methyl-3-oxo-tetra-decanoyl-ACP + acyl carrier protein + CO2  (cytosol)
   Genes: K5C_RS0107825 and K5C_RS0107850

24. 13-methyl-3-oxo-tetra-decanoyl-ACPNADP+ oxidoreductase (3OAR13M14), EC 1.1.1.100
   13-methyl-3-oxo-tetra-decanoyl-ACP + H+ + NADPH ⇌ 13-methyl-3-hydroxy-tetra-decanoyl-ACP + NADP+  (cytosol)
   Genes: K5C_RS0107830

25. 13-methyl-3-hydroxy-tetra-decanoyl-ACP hydro-lyase (3HAD13M14), EC 4.2.1.59
   13-methyl-3-hydroxy-tetra-decanoyl-ACP → 13-methyl-trans-tetra-dec-2-enoyl-ACP + H2O  (cytosol)

26. 13mtmrs2eACP[c][e]:nad[c]P+ oxidoreductase (A-specific) (EAR13M14), EC 1.3.1.10
   13-methyl-trans-tetra-dec-2-enoyl-ACP + H+ + NADPH → 13-methyl-tetra-decanoyl-ACP + NADP+  (cytosol)

27. 13-methyl-tetra-decanoyl-ACPmalonyl-[acyl-carrier-protein] C-acyltransferase (decarboxylating) (3OAS13M14), EC 2.3.1.41
   13-methyl-tetra-decanoyl-ACP + H+ + Malonyl-[acyl-carrier protein] → 15-methyl-3-oxo-hexa-decanoyl-ACP + acyl carrier protein + CO2  (cytosol)
   Genes: K5C_RS0107850 and K5C_RS0107825

28. 15-methyl-3-oxo-hexa-decanoyl-ACPNADP+ oxidoreductase (3OAR15M16), EC 1.1.1.100
   15-methyl-3-oxo-hexa-decanoyl-ACP + H+ + NADPH ⇌ 15-methyl-3-hydroxy-hexa-decanoyl-ACP + NADP+  (cytosol)
   Genes: K5C_RS0107830

29. 15-methyl-3-hydroxy-hexa-decanoyl-ACP hydro-lyase (3HAD15M16), EC 4.2.1.59
   15-methyl-3-hydroxy-hexa-decanoyl-ACP → 15-methyl-trans-hexa-dec-2-enoyl-ACP + H2O  (cytosol)

30. 15mtpalm2eACP[c][e]:nad[c]P+ oxidoreductase (A-specific) (EAR15M16), EC 1.3.1.10
   15-methyl-trans-hexa-dec-2-enoyl-ACP + H+ + NADPH → 15-methyl-hexa-decanoyl-ACP + NADP+  (cytosol)

31. 4-methyl-3-oxo-hexanoyl-ACPmalonyl-[acyl-carrier-protein] C-acyltransferase (decarboxylating) (3OAS4M3O6), EC 2.3.1.41
   2-methylbutanoyl-ACP,2-methylbutyryl-ACP + H+ + Malonyl-[acyl-carrier protein] → 4-methyl-3-oxo-hexanoyl-ACP + acyl carrier protein + CO2  (cytosol)
   Genes: K5C_RS0107825 and K5C_RS0107850

32. 4-methyl-3-oxo-hexanoyl-ACPNADP+ oxidoreductase (3OAR4M6), EC 1.1.1.100
   4-methyl-3-oxo-hexanoyl-ACP + H+ + NADPH ⇌ 4-methyl-3-hydroxy-hexanoyl-ACP + NADP+  (cytosol)
   Genes: K5C_RS0107830

33. 4-methyl-3-hydroxy-hexanoyl-ACP hydro-lyase (3HAD4M6), EC 4.2.1.59
   4-methyl-3-hydroxy-hexanoyl-ACP → 4-methyl-trans-hex-2-enoyl-ACP + H2O  (cytosol)

34. 4mthex2eACP[c][e]:nad[c]P+ oxidoreductase (A-specific) (EAR4M6), EC 1.3.1.10
   4-methyl-trans-hex-2-enoyl-ACP + H+ + NADPH → 4-methyl-hexanoyl-ACP + NADP+  (cytosol)

35. 4-methyl-hexanoyl-ACPmalonyl-[acyl-carrier-protein] C-acyltransferase (decarboxylating) (3OAS4M6), EC 2.3.1.41
   4-methyl-hexanoyl-ACP + H+ + Malonyl-[acyl-carrier protein] → 6-methyl-3-oxo-octanoyl-ACP + acyl carrier protein + CO2  (cytosol)
   Genes: K5C_RS0107850 and K5C_RS0107825

36. 6-methyl-3-oxo-octanoyl-ACPNADP+ oxidoreductase (3OAR6M8), EC 1.1.1.100
   6-methyl-3-oxo-octanoyl-ACP + H+ + NADPH ⇌ 6-methyl-3-hydroxy-octanoyl-ACP + NADP+  (cytosol)
   Genes: K5C_RS0107830

37. 6-methyl-3-hydroxy-octanoyl-ACP hydro-lyase (3HAD6M8), EC 4.2.1.59
   6-methyl-3-hydroxy-octanoyl-ACP → 6-methyl-trans-oct-2-enoyl-ACP + H2O  (cytosol)

38. 6mtoct2eACP[c][e]:nad[c]P+ oxidoreductase (A-specific) (EAR6M8), EC 1.3.1.10
   6-methyl-trans-oct-2-enoyl-ACP + H+ + NADPH → 6-methyl-octanoyl-ACP + NADP+  (cytosol)

39. 6-methyl-octanoyl-ACPmalonyl-[acyl-carrier-protein] C-acyltransferase (decarboxylating) (3OAS6M8), EC 2.3.1.41
   6-methyl-octanoyl-ACP + H+ + Malonyl-[acyl-carrier protein] → 8-methyl-3-oxo-decanoyl-ACP + acyl carrier protein + CO2  (cytosol)
   Genes: K5C_RS0107850 and K5C_RS0107825

40. 8-methyl-3-oxo-decanoyl-ACPNADP+ oxidoreductase (3OAR8M10), EC 1.1.1.100
   8-methyl-3-oxo-decanoyl-ACP + H+ + NADPH ⇌ 8-methyl-3-hydroxy-decanoyl-ACP + NADP+  (cytosol)
   Genes: K5C_RS0107830

41. 8-methyl-3-hydroxy-decanoyl-ACP hydro-lyase (3HAD8M10), EC 4.2.1.59
   8-methyl-3-hydroxy-decanoyl-ACP → 8-methyl-trans-dec-2-enoyl-ACP + H2O  (cytosol)

42. 8mtdec2eACP[c][e]:nad[c]P+ oxidoreductase (A-specific) (EAR8M10), EC 1.3.1.10
   8-methyl-trans-dec-2-enoyl-ACP + H+ + NADPH → 8-methyl-decanoyl-ACP + NADP+  (cytosol)

43. 8-methyl-decanoyl-ACPmalonyl-[acyl-carrier-protein] C-acyltransferase (decarboxylating) (3OAS8M10), EC 2.3.1.41
   8-methyl-decanoyl-ACP + H+ + Malonyl-[acyl-carrier protein] → 10-methyl-3-oxo-dodecanoyl-ACP + acyl carrier protein + CO2  (cytosol)
   Genes: K5C_RS0107825 and K5C_RS0107850

44. 10-methyl-3-oxo-dodecanoyl-ACPNADP+ oxidoreductase (3OAR10M12), EC 1.1.1.100
   10-methyl-3-oxo-dodecanoyl-ACP + H+ + NADPH ⇌ 10-methyl-3-hydroxy-dodecanoyl-ACP + NADP+  (cytosol)
   Genes: K5C_RS0107830

45. 10-methyl-3-hydroxy-dodecanoyl-ACP hydro-lyase (3HAD10M12), EC 4.2.1.59
   10-methyl-3-hydroxy-dodecanoyl-ACP → 10-methyl-trans-dodec-2-enoyl-ACP + H2O  (cytosol)

46. 10mtddec2eACP[c][e]:nad[c]P+ oxidoreductase (A-specific) (EAR10M12), EC 1.3.1.10
   10-methyl-trans-dodec-2-enoyl-ACP + H+ + NADPH → 10-methyl-dodecanoyl-ACP + NADP+  (cytosol)

47. 10-methyl-dodecanoyl-ACPmalonyl-[acyl-carrier-protein] C-acyltransferase (decarboxylating) (3OAS10M12), EC 2.3.1.41
   10-methyl-dodecanoyl-ACP + H+ + Malonyl-[acyl-carrier protein] → 12-methyl-3-oxo-tetra-decanoyl-ACP + acyl carrier protein + CO2  (cytosol)
   Genes: K5C_RS0107825 and K5C_RS0107850

48. 12-methyl-3-oxo-tetra-decanoyl-ACPNADP+ oxidoreductase (3OAR12M14), EC 1.1.1.100
   12-methyl-3-oxo-tetra-decanoyl-ACP + H+ + NADPH ⇌ 12-methyl-3-hydroxy-tetra-decanoyl-ACP + NADP+  (cytosol)
   Genes: K5C_RS0107830

49. 12-methyl-3-hydroxy-tetra-decanoyl-ACP hydro-lyase (3HAD12M14), EC 4.2.1.59
   12-methyl-3-hydroxy-tetra-decanoyl-ACP → 12-methyl-trans-tetra-dec-2-enoyl-ACP + H2O  (cytosol)

50. 12mtmrs2eACP[c][e]:nad[c]P+ oxidoreductase (A-specific) (EAR12M14), EC 1.3.1.10
   12-methyl-trans-tetra-dec-2-enoyl-ACP + H+ + NADPH → 12-methyl-tetra-decanoyl-ACP + NADP+  (cytosol)

51. 12-methyl-tetra-decanoyl-ACPmalonyl-[acyl-carrier-protein] C-acyltransferase (decarboxylating) (3OAS12M14), EC 2.3.1.41
   12-methyl-tetra-decanoyl-ACP + H+ + Malonyl-[acyl-carrier protein] → 14-methyl-3-oxo-hexa-decanoyl-ACP + acyl carrier protein + CO2  (cytosol)
   Genes: K5C_RS0107850 and K5C_RS0107825

52. 14-methyl-3-oxo-hexa-decanoyl-ACPNADP+ oxidoreductase (3OAR14M16), EC 1.1.1.100
   14-methyl-3-oxo-hexa-decanoyl-ACP + H+ + NADPH ⇌ 14-methyl-3-hydroxy-hexa-decanoyl-ACP + NADP+  (cytosol)
   Genes: K5C_RS0107830

53. 14-methyl-3-hydroxy-hexa-decanoyl-ACP hydro-lyase (3HAD14M16), EC 4.2.1.59
   14-methyl-3-hydroxy-hexa-decanoyl-ACP → 14-methyl-trans-hexa-dec-2-enoyl-ACP + H2O  (cytosol)

54. 14mtpalm2eACP[c][e]:nad[c]P+ oxidoreductase (A-specific) (EAR14M16), EC 1.3.1.10
   14-methyl-trans-hexa-dec-2-enoyl-ACP + H+ + NADPH → 14-methyl-hexa-decanoyl-ACP + NADP+  (cytosol)

55. 4-methyl-pentanoyl-ACPmalonyl-[acyl-carrier-protein] C-acyltransferase (decarboxylating) (3OAS4M5), EC 2.3.1.41
   4-methyl-pentanoyl-ACP + H+ + Malonyl-[acyl-carrier protein] → 6-methyl-3-oxo-heptanoyl-ACP + acyl carrier protein + CO2  (cytosol)
   Genes: K5C_RS0107825 and K5C_RS0107850

56. 6-methyl-3-oxo-heptanoyl-ACPNADP+ oxidoreductase (3OAR6M7), EC 1.1.1.100
   6-methyl-3-oxo-heptanoyl-ACP + H+ + NADPH ⇌ 6-methyl-3-hydroxy-heptanoyl-ACP + NADP+  (cytosol)
   Genes: K5C_RS0107830

57. 6-methyl-heptanoyl-ACPmalonyl-[acyl-carrier-protein] C-acyltransferase (decarboxylating) (3OAS6M7), EC 2.3.1.41
   6-methyl-heptanoyl-ACP + H+ + Malonyl-[acyl-carrier protein] → 8-methyl-3-oxo-nonanoyl-ACP + acyl carrier protein + CO2  (cytosol)
   Genes: K5C_RS0107825 and K5C_RS0107850

58. 8-methyl-3-oxo-nonanoyl-ACPNADP+ oxidoreductase (3OAR8M9), EC 1.1.1.100
   8-methyl-3-oxo-nonanoyl-ACP + H+ + NADPH ⇌ 8-methyl-3-hydroxy-nonanoyl-ACP + NADP+  (cytosol)
   Genes: K5C_RS0107830

59. 8-methyl-nonanoyl-ACPmalonyl-[acyl-carrier-protein] C-acyltransferase (decarboxylating) (3OAS8M9), EC 2.3.1.41
   8-methyl-nonanoyl-ACP + H+ + Malonyl-[acyl-carrier protein] → 10-methyl-3-oxo-undecanoyl-ACP + acyl carrier protein + CO2  (cytosol)
   Genes: K5C_RS0107850 and K5C_RS0107825

60. 10-methyl-3-oxo-undecanoyl-ACPNADP+ oxidoreductase (3OAR10M11), EC 1.1.1.100
   10-methyl-3-oxo-undecanoyl-ACP + H+ + NADPH ⇌ 10-methyl-3-hydroxy-undecanoyl-ACP + NADP+  (cytosol)
   Genes: K5C_RS0107830

61. 3-hydroxyacyl-CoA dehydratase (3-hydroxybutanoyl-CoA) (ECOAH1), EC 4.2.1.17
   (S)-3-hydroxybutanoyl-CoA(4-) ⇌ crotonoyl-CoA(4-) + H2O  (cytosol)
   Genes: WP_002266868.1

62. 3-hydroxyacyl-CoA dehydratase (3-hydroxyisobutyryl-CoA) (ECOAH12), EC 4.2.1.17
   2-Methylprop-2-enoyl-CoA + H2O → (S)-3-Hydroxyisobutyryl-CoA  (cytosol)
   Genes: WP_002266868.1

63. 3-hydroxyacyl-CoA dehydratase (3-hydroxyoctanoyl-CoA) (ECOAH3), EC 4.2.1.17
   (S)-3-Hydroxyoctanoyl-CoA ⇌ H2O + trans-Oct-2-enoyl-CoA  (cytosol)
   Genes: WP_002266868.1

64. 3-hydroxyacyl-CoA dehydratase (3-hydroxydecanoyl-CoA) (ECOAH4), EC 4.2.1.17
   (S)-3-Hydroxydecanoyl-CoA ⇌ trans-Dec-2-enoyl-CoA + H2O  (cytosol)
   Genes: WP_002266868.1

65. 3-hydroxyacyl-CoA dehydratase (3-hydroxydodecanoyl-CoA) (ECOAH5), EC 4.2.1.17
   (S)-3-Hydroxydodecanoyl-CoA ⇌ trans-Dodec-2-enoyl-CoA + H2O  (cytosol)
   Genes: WP_002266868.1

66. 3-hydroxyacyl-CoA dehydratase (3-hydroxytetradecanoyl-CoA) (ECOAH6), EC 4.2.1.17
   (S)-3-Hydroxytetradecanoyl-CoA ⇌ H2O + trans-Tetradec-2-enoyl-CoA  (cytosol)
   Genes: WP_002266868.1

67. 3-hydroxyacyl-CoA dehydratase (3-hydroxyhexadecanoyl-CoA) (ECOAH7), EC 4.2.1.17
   (S)-3-Hydroxyhexadecanoyl-CoA ⇌ H2O + trans-Hexadec-2-enoyl-CoA  (cytosol)
   Genes: WP_002266868.1

68. 2-Methylprop-2-enoyl-CoA (2-Methylbut-2-enoyl-CoA) (ECOAH9), EC 4.2.1.17
   2-methylcrotonoyl-CoA(4-) + H2O ⇌ (2S,3S)-3-hydroxy-2-methylbutanoyl-CoA(4-)  (cytosol)
   Genes: WP_002266868.1

69. Fatty-Acid- Coenzyme A Ligase (Tetradecanoate) (FACOAL140i), EC 6.2.1.3
   ATP + CoA + tetradecanoate (n-C14:0) → AMP + Diphosphate + Tetradecanoyl-CoA (n-C14:0CoA)  (cytosol)
   Genes: K5C_RS0106090

70. C160 Fatty Acid Activation (FACOAL160i), EC 6.2.1.3
   ATP + CoA + Hexadecanoate (n-C16:0) → AMP + Palmitoyl-CoA (n-C16:0CoA) + Diphosphate  (cytosol)
   Genes: K5C_RS0106090

71. Fatty-Acid- Coenzyme A Ligase (Hexadecenoate) (FACOAL161)
   ATP + CoA + Hexadecenoate (n-C16:1) ⇌ AMP + Hexadecenoyl-CoA (n-C16:1CoA) + Diphosphate  (cytosol)
   Genes: K5C_RS0106090

72. C180 Fatty Acid Activation (FACOAL180i), EC 6.2.1.3
   ATP + CoA + octadecanoate (n-C18:0) → AMP + Diphosphate + Stearoyl-CoA (n-C18:0CoA)  (cytosol)
   Genes: K5C_RS0106090

73. C181 Fatty Acid Activation (FACOAL181i), EC 6.2.1.3
   ATP + CoA + octadecenoate (n-C18:1) → AMP + Octadecenoyl-CoA (n-C18:1CoA) + Diphosphate  (cytosol)
   Genes: K5C_RS0106090

74. fatty-acid--CoA ligase (ANTEISO15) (FACOALAI15), EC 6.2.1.3
   ATP + CoA + Fatty acid (Anteiso-C15:0) ⇌ fa4coa,Anteiso-C15:0 CoA Anteisopentadecanoyl-CoA + AMP + Diphosphate  (cytosol)
   Genes: K5C_RS0106090

75. fatty-acid--CoA ligase (ANTEISO17) (FACOALAI17), EC 6.2.1.3
   ATP + CoA + Fatty acid (Anteiso-C17:0) ⇌ fa12coa,Anteiso-C17:0 CoA Anteisoheptadecanoyl-CoA + AMP + Diphosphate  (cytosol)
   Genes: K5C_RS0106090

76. fatty-acid--CoA ligase (ISO14) (FACOALI14), EC 6.2.1.3
   ATP + CoA + Fatty acid (Iso-C14:0) ⇌ AMP + fa1coa,Iso-C14:0 CoA Isotetradecanoyl-CoA + Diphosphate  (cytosol)
   Genes: K5C_RS0106090

77. fatty-acid--CoA ligase (ISO15) (FACOALI15), EC 6.2.1.3
   ATP + CoA + Fatty acid (Iso-C15:0) ⇌ AMP + fa3coa,Iso-C15:0 CoA Isopentadecanoyl-CoA + Diphosphate  (cytosol)
   Genes: K5C_RS0106090

78. fatty-acid--CoA ligase (ISO16) (FACOALI16), EC 6.2.1.3
   ATP + CoA + Fatty acid (iso-C16:0) ⇌ AMP + fa6coa,Iso-C16:0 CoA Isohexadecanoyl-CoA + Diphosphate  (cytosol)
   Genes: K5C_RS0106090

79. fatty-acid--CoA ligase (ISO17) (FACOALI17), EC 6.2.1.3
   ATP + CoA + Fatty acid (Iso-C17:0) ⇌ AMP + fa11coa, Iso-C17:0 CoA Isoheptadecanoyl-CoA + Diphosphate  (cytosol)
   Genes: K5C_RS0106090

80. beta-ketoacyl-ACP synthase (KAS14), EC 2.3.1.41
   Acetyl-ACP + H+ + Malonyl-[acyl-carrier protein] → acyl carrier protein + Acetoacetyl-ACP + CO2  (cytosol)
   Genes: K5C_RS0107850 and K5C_RS0107825

81. 3-oxoacyl-[acyl-carrier-protein] reductase (n-C4:0) (3OAR40), EC 1.1.1.100
   Acetoacetyl-ACP + H+ + NADPH ⇌ (3R)-3-Hydroxyacyl-[acyl-carrier protein] + NADP+  (cytosol)
   Genes: K5C_RS0107830

82. 3-hydroxyacyl-[acyl-carrier-protein] dehydratase (n-C4:0) (3HAD40), EC 4.2.1.59
   (3R)-3-Hydroxyacyl-[acyl-carrier protein] → But-2-enoyl-[acyl-carrier protein] + H2O  (cytosol)

83. enoyl-[acyl-carrier-protein] reductase (NADH) (n-C4:0) (EAR40x), EC 1.3.1.9
   But-2-enoyl-[acyl-carrier protein] + H+ + NADH → Butyryl-ACP (n-C4:0ACP) + NAD+  (cytosol)

84. 3-oxoacyl-[acyl-carrier-protein] synthase (n-C6:0) (3OAS60), EC 2.3.1.41
   Butyryl-ACP (n-C4:0ACP) + H+ + Malonyl-[acyl-carrier protein] → 3-Oxohexanoyl-[acyl-carrier protein] + acyl carrier protein + CO2  (cytosol)
   Genes: K5C_RS0107850 and K5C_RS0107825

85. 3-oxoacyl-[acyl-carrier-protein] reductase (n-C6:0) (3OAR60), EC 1.1.1.100
   3-Oxohexanoyl-[acyl-carrier protein] + H+ + NADPH ⇌ (R)-3-Hydroxyhexanoyl-[acyl-carrier protein] + NADP+  (cytosol)
   Genes: K5C_RS0107830

86. 3-hydroxyacyl-[acyl-carrier-protein] dehydratase (n-C6:0) (3HAD60), EC 4.2.1.59
   (R)-3-Hydroxyhexanoyl-[acyl-carrier protein] → H2O + trans-Hex-2-enoyl-[acyl-carrier protein]  (cytosol)

87. enoyl-[acyl-carrier-protein] reductase (NADH) (n-C6:0) (EAR60x), EC 1.3.1.9
   H+ + NADH + trans-Hex-2-enoyl-[acyl-carrier protein] → Hexanoyl-ACP (n-C6:0ACP) + NAD+  (cytosol)

88. 3-oxoacyl-[acyl-carrier-protein] synthase (n-C8:0) (3OAS80), EC 2.3.1.41
   H+ + Hexanoyl-ACP (n-C6:0ACP) + Malonyl-[acyl-carrier protein] → 3-Oxooctanoyl-[acyl-carrier protein] + acyl carrier protein + CO2  (cytosol)
   Genes: K5C_RS0107825 and K5C_RS0107850

89. 3-oxoacyl-[acyl-carrier-protein] reductase (n-C8:0) (3OAR80), EC 1.1.1.100
   3-Oxooctanoyl-[acyl-carrier protein] + H+ + NADPH ⇌ (R)-3-Hydroxyoctanoyl-[acyl-carrier protein] + NADP+  (cytosol)
   Genes: K5C_RS0107830

90. 3-hydroxyacyl-[acyl-carrier-protein] dehydratase (n-C8:0) (3HAD80), EC 4.2.1.59
   (R)-3-Hydroxyoctanoyl-[acyl-carrier protein] → H2O + trans-Oct-2-enoyl-[acyl-carrier protein]  (cytosol)

91. enoyl-[acyl-carrier-protein] reductase (NADH) (n-C8:0) (EAR80x), EC 1.3.1.9
   H+ + NADH + trans-Oct-2-enoyl-[acyl-carrier protein] → NAD+ + Octanoyl-ACP (n-C8:0ACP)  (cytosol)

92. 3-oxoacyl-[acyl-carrier-protein] synthase (n-C10:0) (3OAS100), EC 2.3.1.41
   H+ + Malonyl-[acyl-carrier protein] + Octanoyl-ACP (n-C8:0ACP) → 3-Oxodecanoyl-[acyl-carrier protein] + acyl carrier protein + CO2  (cytosol)
   Genes: K5C_RS0107850 and K5C_RS0107825

93. 3-oxoacyl-[acyl-carrier-protein] reductase (n-C10:0) (3OAR100), EC 1.1.1.100
   3-Oxodecanoyl-[acyl-carrier protein] + H+ + NADPH ⇌ (R)-3-Hydroxydecanoyl-[acyl-carrier protein] + NADP+  (cytosol)
   Genes: K5C_RS0107830

94. 3-hydroxyacyl-[acyl-carrier-protein] dehydratase (n-C10:0) (3HAD100), EC 4.2.1.59
   (R)-3-Hydroxydecanoyl-[acyl-carrier protein] → H2O + trans-Dec-2-enoyl-[acyl-carrier protein]  (cytosol)

95. enoyl-[acyl-carrier-protein] reductase (NADH) (n-C10:0) (EAR100x), EC 1.3.1.9
   H+ + NADH + trans-Dec-2-enoyl-[acyl-carrier protein] → Decanoyl-ACP (n-C10:0ACP) + NAD+  (cytosol)

96. 3-oxoacyl-[acyl-carrier-protein] synthase (n-C12:0) (3OAS120), EC 2.3.1.41
   Decanoyl-ACP (n-C10:0ACP) + H+ + Malonyl-[acyl-carrier protein] → 3-Oxododecanoyl-[acyl-carrier protein] + acyl carrier protein + CO2  (cytosol)
   Genes: K5C_RS0107825 and K5C_RS0107850

97. 3-oxoacyl-[acyl-carrier-protein] reductase (n-C12:0) (3OAR120), EC 1.1.1.100
   3-Oxododecanoyl-[acyl-carrier protein] + H+ + NADPH ⇌ (R)-3-Hydroxydodecanoyl-[acyl-carrier protein] + NADP+  (cytosol)
   Genes: K5C_RS0107830

98. 3-hydroxyacyl-[acyl-carrier-protein] dehydratase (n-C12:0) (3HAD120), EC 4.2.1.59
   (R)-3-Hydroxydodecanoyl-[acyl-carrier protein] → H2O + trans-Dodec-2-enoyl-[acyl-carrier protein]  (cytosol)

99. enoyl-[acyl-carrier-protein] reductase (NADH) (n-C12:0) (EAR120x), EC 1.3.1.9
   H+ + NADH + trans-Dodec-2-enoyl-[acyl-carrier protein] → Dodecanoyl-ACP (n-C12:0ACP) + NAD+  (cytosol)

100. 3-oxoacyl-[acyl-carrier-protein] synthase (n-C14:0) (3OAS140), EC 2.3.1.41
   Dodecanoyl-ACP (n-C12:0ACP) + H+ + Malonyl-[acyl-carrier protein] → 3-Oxotetradecanoyl-[acyl-carrier protein] + acyl carrier protein + CO2  (cytosol)
   Genes: K5C_RS0107825 and K5C_RS0107850

101. 3-oxoacyl-[acyl-carrier-protein] reductase (n-C14:0) (3OAR140), EC 1.1.1.100
   3-Oxotetradecanoyl-[acyl-carrier protein] + H+ + NADPH ⇌ (R)-3-Hydroxytetradecanoyl-[acyl-carrier protein] + NADP+  (cytosol)
   Genes: K5C_RS0107830

102. 3-hydroxyacyl-[acyl-carrier-protein] dehydratase (n-C14:0) (3HAD140), EC 4.2.1.59
   (R)-3-Hydroxytetradecanoyl-[acyl-carrier protein] → H2O + trans-Tetradec-2-enoyl-[acyl-carrier protein]  (cytosol)

103. enoyl-[acyl-carrier-protein] reductase (NADH) (n-C14:0) (EAR140x), EC 1.3.1.9
   H+ + NADH + trans-Tetradec-2-enoyl-[acyl-carrier protein] → Myristoyl-ACP (n-C14:0ACP) + NAD+  (cytosol)

104. 3-oxoacyl-[acyl-carrier-protein] synthase (n-C16:0) (3OAS160), EC 2.3.1.41
   H+ + Malonyl-[acyl-carrier protein] + Myristoyl-ACP (n-C14:0ACP) → 3-Oxohexadecanoyl-[acyl-carrier protein] + acyl carrier protein + CO2  (cytosol)
   Genes: K5C_RS0107825 and K5C_RS0107850

105. 3-oxoacyl-[acyl-carrier-protein] reductase (n-C16:0) (3OAR160), EC 1.1.1.100
   3-Oxohexadecanoyl-[acyl-carrier protein] + H+ + NADPH ⇌ R-3-hydroxypalmitoyl-[acyl-carrier protein] + NADP+  (cytosol)
   Genes: K5C_RS0107830

106. 3-hydroxyacyl-[acyl-carrier-protein] dehydratase (n-C16:0) (3HAD160), EC 4.2.1.59
   R-3-hydroxypalmitoyl-[acyl-carrier protein] → H2O + trans-Hexadec-2-enoyl-[acyl-carrier protein]  (cytosol)

107. enoyl-[acyl-carrier-protein] reductase (NADH) (n-C16:0) (EAR160x), EC 1.3.1.9
   H+ + NADH + trans-Hexadec-2-enoyl-[acyl-carrier protein] → NAD+ + Palmitoyl-ACP (n-C16:0ACP)  (cytosol)

108. 3-oxoacyl-[acyl-carrier-protein] synthase (n-C18:0) (3OAS180), EC 2.3.1.41
   H+ + Malonyl-[acyl-carrier protein] + Palmitoyl-ACP (n-C16:0ACP) → 3-Oxooctadecanoyl-[acyl-carrier protein] + acyl carrier protein + CO2  (cytosol)
   Genes: K5C_RS0107825 and K5C_RS0107850

109. 3-oxoacyl-[acyl-carrier-protein] reductase (n-C18:0) (3OAR180), EC 1.1.1.100
   3-Oxooctadecanoyl-[acyl-carrier protein] + H+ + NADPH ⇌ (R)-3-Hydroxyoctadecanoyl-[acyl-carrier protein] + NADP+  (cytosol)
   Genes: K5C_RS0107830

110. 3-hydroxyacyl-[acyl-carrier-protein] dehydratase (n-C18:0) (3HAD180), EC 4.2.1.59
   (R)-3-Hydroxyoctadecanoyl-[acyl-carrier protein] → H2O + trans-octadec-2-enoyl-[acyl-carrier protein]  (cytosol)

111. enoyl-[acyl-carrier-protein] reductase (NADH) (n-C18:0) (EAR180x), EC 1.3.1.9
   H+ + NADH + trans-octadec-2-enoyl-[acyl-carrier protein] → NAD+ + Octadecanoyl-ACP (n-C18:0ACP)  (cytosol)

112. Palmitoyl Coenzyme A Hydrolase (RE0578C)
   docosanoylcoa + H2O ⇌ CoA + Behenic acid + H+  (cytosol)
   Genes: WP_019316687.1 or K5C_RS0100490

113. Palmitoyl Coenzyme A Hydrolase (RE0579C), EC 3.1.2.2
   H2O + tetracosanoyl-CoA (n-C24:0CoA) ⇌ CoA + H+ + lignocerate  (cytosol)
   Genes: K5C_RS0100490 or WP_019316687.1

114. RE3237 (RE3237C)
   H2O + nervonyl coenzyme A ⇌ CoA + H+ + nervonate  (cytosol)
   Genes: WP_019316687.1 or K5C_RS0100490

115. RE3238 (RE3238C)
   11-cis-eicosenoyl-CoA + H2O ⇌ Eicosenoic acid + CoA + H+  (cytosol)
   Genes: K5C_RS0100490 or WP_019316687.1

116. RE3239 (RE3239C)
   cis-13-docosenoyl-CoA + H2O ⇌ CoA + docosenoic acid (C22:1) + H+  (cytosol)
   Genes: K5C_RS0100490 or WP_019316687.1

Genes: K5C_RS0107830, K5C_RS0107850, K5C_RS0107825, WP_002266868.1, K5C_RS0106090, WP_019316687.1, K5C_RS0100490